EMBL GEMs Hoeflea olei JC234: Lipopolysaccharide Biosynthesis / Recycling
Organism: Hoeflea olei JC234
11 reactions and 10 genes.
The model file names no subsystems; reactions are grouped by the subsystem or pathway that their identifiers have in BiGG, VMH, KEGG or MetaCyc, so a group may be only a fragment of its pathway.

1. 3-deoxy -D-manno-octulosonic -acid 8-phosphate synthase, EC 2.5.1.55
   D-Arabinose 5-phosphate + H2O + Phosphoenolpyruvate -> 3-Deoxy-D-manno-octulosonate 8-phosphate + Phosphate  (cytosol)
   Genes: WP_066180959.1

2. 3-deoxy-manno-octulosonate-8-phosphatase, EC 3.1.3.45
   H2O + 3-Deoxy-D-manno-octulosonate 8-phosphate -> 3-Deoxy-D-manno-2-octulosonate + Phosphate  (cytosol)

3. 3-deoxy-manno-octulosonate cytidylyltransferase, EC 2.7.7.38
   CTP + 3-Deoxy-D-manno-2-octulosonate -> CMP-3-deoxy-D-manno-octulosonate + Diphosphate  (cytosol)
   Genes: WP_066177550.1

4. 3-deoxy-D-manno-octulosonic acid transferase, EC 2.4.99.12
   CMP-3-deoxy-D-manno-octulosonate + 2,3,2'3'-Tetrakis(beta-hydroxymyristoyl)-D-glucosaminyl-1,6-beta-D-glucosamine 1,4'-bisphosphate -> CMP + H+ + KDO-lipid IV(A)  (cytosol)
   Genes: WP_066180458.1

5. 3-deoxy-D-manno-octulosonic acid transferase, EC 2.4.99.13
   CMP-3-deoxy-D-manno-octulosonate + KDO-lipid IV(A) -> CMP + H+ + KDO(2)-lipid IV(A)  (cytosol)
   Genes: WP_066180458.1

6. UDP-N-acetylglucosamine acyltransferase, EC 2.3.1.129
   (R)-3-Hydroxytetradecanoyl-[acyl-carrier protein] + UDP-N-acetyl-D-glucosamine <-> Acyl carrier protein + UDP-3-O-(3-hydroxytetradecanoyl)-N-acetylglucosamine  (cytosol)
   Genes: WP_066181015.1 or (WP_047032512.1 and WP_066181015.1)

7. UDP-3-O-acetylglucosamine deacetylase, EC 3.5.1.108
   H2O + UDP-3-O-(3-hydroxytetradecanoyl)-N-acetylglucosamine -> Acetate + UDP-3-O-(3-hydroxytetradecanoyl)-D-glucosamine  (cytosol)
   Genes: WP_066176057.1

8. UDP-3-O-(3-hydroxymyristoyl)glucosamine acyltransferase, EC 2.3.1.191
   (R)-3-Hydroxytetradecanoyl-[acyl-carrier protein] + UDP-3-O-(3-hydroxytetradecanoyl)-D-glucosamine -> Acyl carrier protein + H+ + UDP-2,3-bis(3-hydroxytetradecanoyl)glucosamine  (cytosol)
   Genes: WP_066181021.1

9. Lipid A disaccaride synthase, EC 2.4.1.182
   2,3-Bis(3-hydroxytetradecanoyl)-beta-D-glucosaminyl 1-phosphate + UDP-2,3-bis(3-hydroxytetradecanoyl)glucosamine -> H+ + Lipid A Disaccharide + UDP  (cytosol)
   Genes: WP_066181010.1

10. Tetraacyldisaccharide 4'kinase, EC 2.7.1.130
   ATP + Lipid A Disaccharide -> ADP + H+ + 2,3,2'3'-Tetrakis(beta-hydroxymyristoyl)-D-glucosaminyl-1,6-beta-D-glucosamine 1,4'-bisphosphate  (cytosol)
   Genes: WP_066180461.1

11. UDP-sugar hydrolase, EC 3.6.1.54
   H2O + UDP-2,3-bis(3-hydroxytetradecanoyl)glucosamine -> 2 H+ + 2,3-Bis(3-hydroxytetradecanoyl)-beta-D-glucosaminyl 1-phosphate + UMP  (cytosol)
   Genes: WP_066178087.1

Genes: WP_066177550.1, WP_066180959.1, WP_066181010.1, WP_066180458.1, WP_066180461.1, WP_066181021.1, WP_066181015.1, WP_047032512.1, WP_066176057.1, WP_066178087.1